One subsystem of IJN1463EXP_duplicated (brsynth/damn_library), a genome-scale metabolic model of Pseudomonas putida KT2440: 15 reactions and 15 genes.
The model file names no subsystems; reactions are grouped by the subsystem or pathway that their identifiers have in BiGG, VMH, KEGG or MetaCyc, so a group may be only a fragment of its pathway.

1. Anthranilate synthase 2, EC 4.1.3.27
   Chorismate + Ammonium -> Anthranilate + H2O + H+ + Pyruvate  (cytosol)
   Genes: trpE [PP_0417] and pabA [PP_0420]

2. Phosphoribosylanthranilate isomerase (irreversible), EC 5.3.1.24
   N-(5-Phospho-D-ribosyl)anthranilate -> 1-(2-Carboxyphenylamino)-1-deoxy-D-ribulose 5-phosphate  (cytosol)
   Genes: trpF [PP_1995]

3. Tryptophan synthase (indoleglycerol phosphate), EC 4.2.1.20
   C'-(3-Indolyl)-glycerol 3-phosphate + L-Serine -> Glyceraldehyde 3-phosphate + H2O + L-Tryptophan  (cytosol)
   Genes: trpA [PP_0082] and trpB [PP_0083]

4. Phosphoribosylanthranilate isomerase (irreversible), EC 5.3.1.24
   N-(5-Phospho-D-ribosyl)anthranilate -> 1-(2-Carboxyphenylamino)-1-deoxy-D-ribulose 5-phosphate  (cytosol)
   Genes: trpF [PP_1995]

5. Tryptophan synthase (indoleglycerol phosphate), EC 4.2.1.20
   C'-(3-Indolyl)-glycerol 3-phosphate + L-Serine -> Glyceraldehyde 3-phosphate + H2O + L-Tryptophan  (cytosol)
   Genes: trpA [PP_0082] and trpB [PP_0083]

6. 3-phosphoshikimate 1-carboxyvinyltransferase, EC 2.5.1.19
   Phosphoenolpyruvate + Shikimate 5-phosphate -> 5-O-(1-Carboxyvinyl)-3-phosphoshikimate + Phosphate  (cytosol)
   Genes: PP_1770

7. L-Arogenate hydro-lyase, EC 4.2.1.91, 4.2.1.51
   L-Arogenate -> CO2 + H2O + L-Phenylalanine  (cytosol)
   Genes: pheA [PP_1769]

8. Phenylalanine racemase
   L-Phenylalanine -> D-phenylalanine  (cytosol)

9. Phenylalanine racemase
   D-phenylalanine -> L-Phenylalanine  (cytosol)

10. Prephenate transaminase
   L-Glutamate + H+ + Prephenate -> L-Arogenate + 2-Oxoglutarate  (cytosol)
   Genes: amaC [PP_3590] or tyrB [PP_1972]

11. Prephenate transaminase
   L-Arogenate + 2-Oxoglutarate -> L-Glutamate + H+ + Prephenate  (cytosol)

12. Quinate dehydrogenase  pyrroloquinoline quinone, EC 1.1.99.25, 1.1.5.8
   Pyrroloquinoline-quinone + Quinate -> 3-Dehydroquinate + Reduced pyrroloquinoline-quinone  (cytosol)
   Genes: quiA [PP_3569]

13. 3-dehydroquinate dehydratase, irreversible, EC 4.2.1.10
   3-Dehydroquinate -> 3-Dehydroshikimate + H2O  (cytosol)
   Genes: aroQ-I [PP_0560] or aroQ-II [PP_2407] or aroQ-III [PP_3003]

14. Quinate dehydrogenase  NADP
   3-Dehydroquinate + H+ + NADPH -> NADP+ + Quinate  (cytosol)

15. Quinate dehydrogenase  NADP
   NADP+ + Quinate -> 3-Dehydroquinate + H+ + NADPH  (cytosol)
   Genes: PP_2406 or PP_3002

Subsystem: Phenylalanine, tyrosine and tryptophan biosynthesis